One subsystem of filtered-Reactions.tbl (DriesClose/Validation-PaRMMoSaHN), a genome-scale metabolic model of an organism or community that the file does not name: 3 reactions and 4 genes.

1. 2-dehydro-3-deoxy-D-galactonate-6-phosphate D-glyceraldehyde-3-phosphate-lyase (pyruvate-forming), EC 4.1.2.55, 4.1.2.14
   2-Dehydro-3-deoxy-D-galactonate 6-phosphate <=> Pyruvate + Glyceraldehyde3-phosphate  (cytosol)
   Genes: NOEMGP_12775

2. 2-dehydro-3-deoxy-D-gluconate-6-phosphate D-glyceraldehyde-3-phosphate-lyase, EC 4.1.2.55, 4.1.2.14
   2-Keto-3-deoxy-6-phosphogluconate <=> Pyruvate + Glyceraldehyde3-phosphate  (cytosol)
   Genes: NOEMGP_12775

3. D-4-Hydroxy-2-oxoglutarate glyoxylate-lyase, EC 4.1.1.112, 4.1.1.3, 7.2.4.2
   (2R)-2-hydroxy-4-oxopentanedioate <=> Pyruvate + Glyoxalate  (cytosol)
   Genes: NOEMGP_03755 or NOEMGP_09870 or NOEMGP_18310 or NOEMGP_12775

Subsystem: 4-deoxy-L-threo-hex-4-enopyranuronate degradation